beta-Alanine metabolism in an organism or community that the file does not name
Subsystem of Pseudomonas_E_iridis_S13_bc10__testmultiplegenomes_RAST_fbamodel_SEED_model (TheMEMOLab/SalmonMicrobialGenomeAtlas_SMGA), a genome-scale metabolic model of an organism or community that the file does not name. It holds 4 reactions and 8 genes.
The model file names no subsystems; reactions are grouped by the subsystem or pathway that their identifiers have in BiGG, VMH, KEGG or MetaCyc, so a group may be only a fragment of its pathway.

1. 3 Oxopropanoate NAD plus oxidoreductase decarboxylating CoA acetylating (rxn00501_c0), EC 1.2.1.18, 1.2.1.27
   NAD + CoA + 3-Oxopropanoate <=> NADH + CO2 + Acetyl-CoA  (cytosol_0)
   Genes: Pseudomonas_E_iridis_S13_bc10__testmultiplegenomes.RAST.CDS.3747

2. L-Alanine:3-oxopropanoate aminotransferase (rxn00656_c0), EC 2.6.1.18
   L-Alanine + 3-Oxopropanoate <=> Pyruvate + beta-Alanine  (cytosol_0)
   Genes: Pseudomonas_E_iridis_S13_bc10__testmultiplegenomes.RAST.CDS.3756 or Pseudomonas_E_iridis_S13_bc10__testmultiplegenomes.RAST.CDS.4832

3. 3 aminopropanal NAD plus oxidoreductase (rxn00653_c0), EC 1.2.1.-, 1.2.1.19, 1.2.1.3
   NADH + 2 H+ + beta-Alanine <=> H2O + NAD + 3-Aminopropanal  (cytosol_0)
   Genes: Pseudomonas_E_iridis_S13_bc10__testmultiplegenomes.RAST.CDS.5273 or Pseudomonas_E_iridis_S13_bc10__testmultiplegenomes.RAST.CDS.1137 or Pseudomonas_E_iridis_S13_bc10__testmultiplegenomes.RAST.CDS.4705 or Pseudomonas_E_iridis_S13_bc10__testmultiplegenomes.RAST.CDS.4892

4. Pantoate beta alanine ligase AMP forming (rxn01791_c0), EC 6.3.2.1
   ATP + beta-Alanine + Pantoate => PPi + AMP + 2 H+ + PAN  (cytosol_0)
   Genes: Pseudomonas_E_iridis_S13_bc10__testmultiplegenomes.RAST.CDS.5469